Cardiolipin Biosynthesis CL(18:0/16:1(9Z)/18:4(6Z,9Z,12Z,15Z)/20:5(5Z,8Z,11Z,14Z,17Z)) (SMP0289634)

Organism: Mus musculus
Category: Metabolite Pathway / Metabolic

Summary
Cardiolipin (CL) is an important component of the inner mitochondrial membrane where it constitutes about 20% of the total lipid composition. It is essential for the optimal function of numerous enzymes that are involved in mitochondrial energy metabolism (Wikipedia). Cardiolipin biosynthesis occurs mainly in the mitochondria, but there also exists an alternative synthesis route for CDP-diacylglycerol that takes place in the endoplasmic reticulum. This second route may supplement this pathway. All membrane-localized enzymes are coloured dark green in the image. First, dihydroxyacetone phosphate (or glycerone phosphate) from glycolysis is used by the cytosolic enzyme glycerol-3-phosphate dehydrogenase [NAD(+)] to synthesize sn-glycerol 3-phosphate. Second, the mitochondrial outer membrane enzyme glycerol-3-phosphate acyltransferase esterifies an acyl-group to the sn-1 position of sn-glycerol 3-phosphate to form 1-acyl-sn-glycerol 3-phosphate (lysophosphatidic acid or LPA). Third, the enzyme 1-acyl-sn-glycerol-3-phosphate acyltransferase converts LPA into phosphatidic acid (PA or 1,2-diacyl-sn-glycerol 3-phosphate) by esterifying an acyl-group to the sn-2 position of the glycerol backbone. PA is then transferred to the inner mitochondrial membrane to continue cardiolipin synthesis. Fourth, magnesium-dependent phosphatidate cytidylyltransferase catalyzes the conversion of PA into CDP-diacylglycerol. Fifth, CDP-diacylglycerol--glycerol-3-phosphate 3-phosphatidyltransferase synthesizes phosphatidylglycerophosphate (PGP). Sixth, phosphatidylglycerophosphatase and protein-tyrosine phosphatase dephosphorylates PGP to form phosphatidylglycerol (PG). Last, cardiolipin synthase catalyzes the synthesis of cardiolipin by transferring a phosphatidyl group from a second CDP-diacylglycerol to PG. It requires a divalent metal cation cofactor.

Reactions among these elements
1. Dihydroxyacetone phosphate + NADH => Glycerol 3-phosphate + NAD; enzyme: Glycerol-3-phosphate dehydrogenase [NAD(+)], cytoplasmic (Gpd1)
2. LysoPA(18:0/0:0) + Palmitoleyl-CoA => PA(18:0/16:1(9Z)) + Coenzyme A; enzyme: 1-Acyl-sn-glycerol-3-phosphate acyltransferase epsilon (Agpat5)
3. Cytidine triphosphate + PA(18:0/16:1(9Z)) => Pyrophosphate + CDP-DG(18:0/16:1(9Z)); enzyme: Phosphatidate cytidylyltransferase 2 (Cds2)
4. CDP-DG(18:0/16:1(9Z)) + Glycerol 3-phosphate => PGP(18:0/16:1(9Z)) + Cytidine monophosphate; enzyme: CDP-diacylglycerol--glycerol-3-phosphate 3-phosphatidyltransferase, mitochondrial (Pgs1)

Proteins
Glycerol-3-phosphate dehydrogenase [NAD(+)], cytoplasmic (Gpd1, P13707); Glycerol-3-phosphate dehydrogenase [NAD(+)], cytoplasmic (Gpd1, Q5DTS5); 1-Acyl-sn-glycerol-3-phosphate acyltransferase epsilon (Agpat5, Q9D1E8); 1-acyl-sn-glycerol-3-phosphate acyltransferase epsilon (Agpat5, Q8CGN6); Phosphatidate cytidylyltransferase 2 (Cds2, Q99L43); Phosphatidate cytidylyltransferase 2 (Cds2, Q6NSU1); CDP-diacylglycerol--glycerol-3-phosphate 3-phosphatidyltransferase, mitochondrial (Pgs1, Q8BHF7); CDP-diacylglycerol--glycerol-3-phosphate 3-phosphatidyltransferase, mitochondrial (Pgs1, Q8R4R7); Phosphatidylglycerophosphatase and protein-tyrosine phosphatase 1 (Ptpmt1, Q66GT5); Phosphatidylglycerophosphatase and protein-tyrosine phosphatase 1 (Ptpmt1, Q9D622); Glycerol-3-phosphate acyltransferase; Cardiolipin synthase

Genes in the diagram
Gpam, Crls1

Metabolites
CDP-DG(18:0/16:1(9Z)); Coenzyme A; Cytidine monophosphate; Cytidine triphosphate; Dihydroxyacetone phosphate; Glycerol 3-phosphate; Heptadecanoyl-CoA; Hydrogen Ion; LysoPA(18:0/0:0); NAD; NADH; PA(18:0/16:1(9Z)); Palmitoleyl-CoA; PG(16:0/16:0); PGP(18:0/16:1(9Z)); Phosphate; Pyrophosphate; Water

References
PMID 3027100, PMID 3755721, PMID 3015943, PMID 1721057, PMID 16682971, PMID 16141072